bja00260 in an organism or community that the file does not name
Subsystem of Supplementary_file_-_S4 (zoey-rw/soil_microbe_GEMs), a genome-scale metabolic model of an organism or community that the file does not name. It holds 7 reactions and 16 genes.

reaction | equation | compartment | EC | gene rule | PMID
Glycine:2-oxoglutarate aminotransferase | 2-Oxoglutarate + Glycine ⇌ L-Glutamate + Glyoxylate | cytoplasm | 2.6.1.44 | bll6037 or bll6039 or blr0373 | -
ATP:L-homoserine O-phosphotransferase | ATP + L-Homoserine → H+ + ADP + O-Phospho-L-homoserine | cytoplasm | 2.7.1.39 | blr1315 | -
O-phospho-L-homoserine phosphate-lyase (adding water;L-threonine-forming) | H2O + O-Phospho-L-homoserine → Phosphate + L-Threonine | cytoplasm | 4.2.3.1 | bll4777 or bll7236 or blr1181 | -
dihydrolipoylprotein:NAD+ oxidoreductase | NAD+ + Dihydrolipoylprotein → H+ + NADH + Lipoylprotein | cytoplasm | 1.8.1.4 | bll0449 or bll4778 or blr3722 or blr6334 | -
glycine:lipoylprotein oxidoreductase (decarboxylating and acceptor-aminomethylating) | H+ + Glycine + Lipoylprotein → CO2 + S-Aminomethyldihydrolipoylprotein | cytoplasm | 1.4.4.2 | blr5753 | -
L-serine ammonia-lyase | L-Serine → Pyruvate + NH3 | cytoplasm | 4.3.1.19 | bll1413 or bll4731 or bll5902 or bll6502 | -
L-Serine:pyruvate aminotransferase | Pyruvate + L-Serine ⇌ L-Alanine + Hydroxypyruvate | cytoplasm | 2.6.1.51 | bll6037 or bll6039 or blr0373 | -